946_or_mb1_mdr_rdr_dp_mb2_lib_bz_fix (JorgeAEP/JorgeEspejel_MasterThesis): Glycine, serine and threonine metabolism
Organism: an organism or community that the file does not name
4 reactions and 5 genes.
The model file names no subsystems; reactions are grouped by the subsystem or pathway that their identifiers have in BiGG, VMH, KEGG or MetaCyc, so a group may be only a fragment of its pathway.

- Betaine aldehyde + FAD + H2O → FADH2 + Glycine betaine + H+ in the cytosol. BEF, encoded by DJGOON_05629.
- Betaine aldehyde + H2O + NAD+ → Glycine betaine + 2 H+ + NADH in the cytosol. Betaine-aldehyde dehydrogenase (EC 1.2.1.8), encoded by DJGOON_00802 or DJGOON_04130. Rhea 15305, 15306; KEGG R02565; MetaNetX MNXR96237.
- L-Serine ⇌ D-Serine in the cytosol. Serine racemase (EC 5.1.1.10, 5.1.1.18), encoded by DJGOON_00862. Rhea 10980, 10981; KEGG R00589; MetaNetX MNXR104348.
- L-Serine → H+ + Ammonia + Pyruvate in the cytosol. L-serine ammonia-lyase (EC 4.3.1.15, 4.3.1.17, 4.3.1.19), encoded by DJGOON_02783. Rhea 19169, 19170; KEGG R00220, R00223; MetaNetX MNXR104339.